One subsystem of AGORA2 Enterococcus faecium 505, a genome-scale metabolic model of Enterococcus faecium 505, version 2.01: 4 reactions and 7 genes.

reaction | equation | compartment | EC | gene rule | PMID
Ferroxidase | 4 Fe2+ + 4 proton + O2 => 4 Fe3+ + 2 Water | cytosol | 1.16.3.1 | HMPREF1348_RS09900 or HMPREF1348_RS14730 | -
GTP diphosphokinase | ATP + GTP => AMP + Guanosine 3-diphosphate 5-triphosphate + proton | cytosol | 2.7.6.5 | HMPREF1348_RS07170 or (HMPREF1348_RS07275 or WP_002315645.1 or WP_002309982.1) | -
Riboflavin Kinase | ATP + Riboflavin => ADP + FMN + proton | cytosol | 2.7.1.26 | 1134806.3.644_17_19.peg | -
FMN Adenylyltransferase | ATP + FMN + proton => Flavin adenine dinucleotide oxidized + Diphosphate | cytosol | 2.7.7.2 | 1134806.3.644_17_19.peg | -

Genes: HMPREF1348_RS09900, HMPREF1348_RS14730, 1134806.3.644_17_19.peg, HMPREF1348_RS07170, HMPREF1348_RS07275, WP_002315645.1, WP_002309982.1

Subsystem: Vitamin B2 metabolism